Vitamin B12 metabolism in Escherichia coli
Subsystem of Escherichia_coli_str_K_12_substr_MG1655.mat&Lactobacillus_plantarum_JDM1.mat (Aruldoss-Immanuel/Community_model), a genome-scale metabolic model of Escherichia coli. It holds 23 reactions and 7 genes.

- ATP + Cobinamide + H+ ⇌ Adenosyl cobinamide + triphosphate(5-) in the unknownCompartment1. Cobinamide adenyltransferase, encoded by 511145.12.peg.1319_org1.
- Adenosyl cobinamide + ATP → Adenosyl cobinamide phosphate + ADP + H+ in the unknownCompartment1. Adenosyl cobinamide kinase, encoded by 511145.12.peg.2068_org1.
- Adenosyl cobinamide phosphate + GTP + H+ → Adenosine-GDP-cobinamide + Diphosphate in the unknownCompartment1. Adenosyl cobinamide phosphate guanyltransferase, encoded by 511145.12.peg.2068_org1.
- Adenosine-GDP-cobinamide + N1-(alpha-D-ribosyl)-5,6-dimethylbenzimidazole → Adenosylcobalamin + GMP + H+ in the unknownCompartment1. Adenosylcobalamin 5-phosphate synthase, encoded by 511145.12.peg.2067_org1.
- ATP + Cob(I)alamin + H+ ⇌ Adenosylcobalamin + triphosphate(5-) in the unknownCompartment1. cob(I)alamin adenosyltransferase, encoded by 511145.12.peg.1319_org1.
- Adenosyl cobinamide + GTP → Adenosyl cobinamide phosphate + GDP + H+ in the unknownCompartment1. Adenosyl cobinamide kinase (GTP), encoded by 511145.12.peg.2068_org1.
- 2 S-Adenosyl-L-methionine + Coproporphyrinogen III → 2 CO2 + 2 5-Deoxyadenosine + 2 L-methionine + Protoporphyrinogen IX in the unknownCompartment1. Oxygen Independent coproporphyrinogen-III oxidase, encoded by 511145.12.peg.3978_org1.
- 3 Fumarate + Protoporphyrinogen IX → Protoporphyrin + 3 Succinate in the unknownCompartment1. protoporphyrinogen oxidase (anaerobic), encoded by 511145.12.peg.3964_org1.
- ATP + Cob(I)yrinate a,c diamide + H+ → Adenosyl cobyrinate diamide + triphosphate(5-) in the unknownCompartment1. cob(I)yrinic acid a,c-diamide adenosyltransferase, encoded by 511145.12.peg.1319_org1.
- N1-(5-Phospho-alpha-D-ribosyl)-5,6-dimethylbenzimidazole + H2O → phosphate + N1-(alpha-D-ribosyl)-5,6-dimethylbenzimidazole in the unknownCompartment1. alpha-ribazole 5-phosphate phosphatase, encoded by 511145.12.peg.669_org1.
- 2 S-Adenosyl-L-methionine + Uroporphyrinogen III → 2 S-Adenosyl-L-homocysteine + dihydrosirohydrochlorin + H+ in the unknownCompartment1. uroporphyrinogen methyltransferase, encoded by 511145.12.peg.3462_org1.
- dihydrosirohydrochlorin + NAD+ → H+ + NADH + sirohydrochlorin in the unknownCompartment1. sirohydrochlorin dehydrogenase (NAD), encoded by 511145.12.peg.3462_org1 or 511145.12.peg.3462_org1.
- Fe2+ + sirohydrochlorin → 3 H+ + Siroheme in the unknownCompartment1. sirohydrochlorin ferrochelatase, encoded by 511145.12.peg.3462_org1.
- ATP + Cobinamide + H+ ⇌ Adenosyl cobinamide + triphosphate(5-) in the unknownCompartment2. Cobinamide adenyltransferase, no gene assigned.
- Adenosyl cobinamide + GTP → Adenosyl cobinamide phosphate + GDP + H+ in the unknownCompartment2. Adenosyl cobinamide kinase (GTP), no gene assigned.
- Adenosyl cobinamide phosphate + GTP + H+ → Adenosine-GDP-cobinamide + Diphosphate in the unknownCompartment2. Adenosyl cobinamide phosphate guanyltransferase, no gene assigned.
- Adenosine-GDP-cobinamide + N1-(alpha-D-ribosyl)-5,6-dimethylbenzimidazole → Adenosylcobalamin + GMP + H+ in the unknownCompartment2. Adenosylcobalamin 5-phosphate synthase, no gene assigned.
- 2 S-Adenosyl-L-methionine + Coproporphyrinogen III → 2 CO2 + 2 5-Deoxyadenosine + 2 L-methionine + Protoporphyrinogen IX in the unknownCompartment2. Oxygen Independent coproporphyrinogen-III oxidase, no gene assigned.
- 3 Fumarate + Protoporphyrinogen IX → Protoporphyrin + 3 Succinate in the unknownCompartment2. protoporphyrinogen oxidase (anaerobic), no gene assigned.
- N1-(5-Phospho-alpha-D-ribosyl)-5,6-dimethylbenzimidazole + H2O → phosphate + N1-(alpha-D-ribosyl)-5,6-dimethylbenzimidazole in the unknownCompartment2. alpha-ribazole 5-phosphate phosphatase, no gene assigned.
- 2 S-Adenosyl-L-methionine + Uroporphyrinogen III → 2 S-Adenosyl-L-homocysteine + dihydrosirohydrochlorin + H+ in the unknownCompartment2. uroporphyrinogen methyltransferase, no gene assigned.
- dihydrosirohydrochlorin + NAD+ → H+ + NADH + sirohydrochlorin in the unknownCompartment2. sirohydrochlorin dehydrogenase (NAD), no gene assigned.
- Fe2+ + sirohydrochlorin → 3 H+ + Siroheme in the unknownCompartment2. sirohydrochlorin ferrochelatase, no gene assigned.

Genes: 511145.12.peg.2068_org1, 511145.12.peg.2067_org1, 511145.12.peg.1319_org1, 511145.12.peg.3978_org1, 511145.12.peg.3964_org1, 511145.12.peg.669_org1, 511145.12.peg.3462_org1